Aminoacyl-tRNA biosynthesis in Deinococcus deserti (strain VCD115 / DSM 17065 / LMG 22923)
Subsystem of Path2Models BMID000000140386, a genome-scale metabolic model of Deinococcus deserti (strain VCD115 / DSM 17065 / LMG 22923). It holds 26 reactions and 58 genes.
The model assigns no subsystems; reactions are grouped by the KEGG pathway of their KEGG reaction, so a group may be only a fragment of its pathway. Arrows are two-way because the pipeline did not curate directions.

- (6S)-5,6,7,8-tetrahydrofolate + N-formylmethionyl-tRNA(fMet) <-> 10-formyltetrahydrofolate(2-) + Met-tRNA(Met) in the intracellular. 10-Formyltetrahydrofolate:L-methionyl-tRNA N-formyltransferase (EC 2.1.2.9), encoded by Deide_23090. KEGG R03940.
- H(+) + diphosphate(3-) + AMP + Met-tRNA(Met) <-> ATP + L-methionine zwitterion + tRNA(Met) in the intracellular. L-Methionine:tRNAMet ligase (AMP-forming) (EC 6.1.1.10), encoded by Deide_09380 or MetaCyc_GHOM_1064_MONOMER. KEGG R03659.
- H(+) + ATP + L-cysteine zwitterion + tRNA(Cys) <-> diphosphate(3-) + AMP + L-cysteinyl-tRNA(Cys) in the intracellular. L-Cysteine:tRNA(Cys) ligase (AMP-forming) (EC 6.1.1.16), encoded by Deide_16410 or MetaCyc_GHOM_1867_MONOMER. KEGG R03650.
- ATP + L-glutamate + tRNA(Glu) <-> diphosphate(3-) + AMP + L-glutamyl-tRNA(Glu) in the intracellular. L-glutamate:tRNA(Glu) ligase (AMP-forming) (EC 6.1.1.17, 6.1.1.24), encoded by Deide_11761 or Deide_15640 or MetaCyc_GHOM_1335_MONOMER or MetaCyc_GHOM_1783_MONOMER. KEGG R05578.
- H2O + ATP + L-glutamine zwitterion + L-glutamyl-tRNA(Glu) <-> 2 H(+) + ADP + L-glutamate + Gln-tRNA(Gln) + phosphate in the intracellular. Glu-tRNA(Gln):L-glutamine amido-ligase(ADP-forming) (EC 6.3.5.7), encoded by Deide_04140 or Deide_05330 or Deide_08620 or Deide_09700 or Deide_3p00670 or MetaCyc_GHOM_466_MONOMER or MetaCyc_GHOM_603_MONOMER or MetaCyc_GHOM_983_MONOMER. KEGG R03905.
- H(+) + diphosphate(3-) + AMP + Gln-tRNA(Gln) <-> ATP + L-glutamine zwitterion + tRNA(Gln) in the intracellular. L-Glutamine:tRNA(Gln) ligase (AMP-forming) (EC 6.1.1.18), encoded by Deide_01150 or MetaCyc_GHOM_123_MONOMER or MetaCyc_GHOM_1335_MONOMER. KEGG R03652.
- H2O + ATP + L-glutamine zwitterion + L-aspartyl-tRNA(Asn) <-> 2 H(+) + ADP + L-glutamate + Asn-tRNA(Asn) + phosphate in the intracellular. Asp-tRNA(Asn):L-glutamine amido-ligase (ADP-forming) (EC 6.3.5.6), encoded by Deide_04140 or Deide_05330 or Deide_08620 or Deide_09700 or Deide_3p00670. KEGG R04212.
- H(+) + diphosphate(3-) + AMP + Asn-tRNA(Asn) <-> L-asparagine zwitterion + ATP + tRNA(Asn) in the intracellular. L-Asparagine:tRNA(Asn) ligase (AMP-forming) (EC 6.1.1.22), encoded by Deide_11380 or MetaCyc_GHOM_1294_MONOMER. KEGG R03648.
- ATP + L-aspartate(1-) + tRNA(Asn) <-> diphosphate(3-) + AMP + L-aspartyl-tRNA(Asn) in the intracellular. L-Aspartate:tRNAAsp ligase (AMP-forming) (EC 6.1.1.-, 6.1.1.23), encoded by Deide_10020. KEGG R03647.
- ATP + L-aspartate(1-) + tRNA(Asp) <-> diphosphate(3-) + AMP + L-aspartyl-tRNA(Asn) in the intracellular. L-Aspartate:tRNA(Asp) ligase (AMP-forming) (EC 6.1.1.12, 6.1.1.23), encoded by Deide_11460 or Deide_10020 or MetaCyc_GHOM_1131_MONOMER or MetaCyc_GHOM_1302_MONOMER. KEGG R05577.
- H(+) + diphosphate(3-) + AMP + L-isoleucyl-tRNA(Ile) <-> L-isoleucine zwitterion + ATP + tRNA(Ile) in the intracellular. L-Isoleucine:tRNA(Ile) ligase (AMP-forming) (EC 6.1.1.5), encoded by Deide_11660 or MetaCyc_GHOM_1323_MONOMER. KEGG R03656.
- H(+) + diphosphate(3-) + AMP + L-histidyl-tRNA(His) <-> L-histidine zwitterion + ATP + tRNA(His) in the intracellular. L-Histidine:tRNA(His) ligase (AMP-forming) (EC 6.1.1.21), encoded by Deide_11470 or MetaCyc_GHOM_1303_MONOMER. KEGG R03655.
- H(+) + diphosphate(3-) + AMP + L-phenylalanyl-tRNA(Phe) <-> ATP + tRNA(Phe) + L-phenylalanine in the intracellular. L-Phenylalanine:tRNA(Ala) ligase (AMP-forming) (EC 6.1.1.20), encoded by Deide_20880 or Deide_20900 or MetaCyc_GHOM_2378_MONOMER or MetaCyc_GHOM_2380_MONOMER. KEGG R03660.
- 2 H(+) + diphosphate(3-) + AMP + Arg-tRNA(Arg) <-> ATP + L-argininium(1+) + tRNA(Arg) in the intracellular. L-Arginine:tRNA(Arg) ligase (AMP-forming) (EC 6.1.1.19), encoded by Deide_10930 or MetaCyc_GHOM_1238_MONOMER. KEGG R03646.
- H(+) + diphosphate(3-) + AMP + glycyl-tRNA(Gly) <-> glycine + ATP + tRNA(Gly) in the intracellular. glycine:tRNA(Gly) ligase (AMP-forming) (EC 6.1.1.14), encoded by Deide_17500 or MetaCyc_GHOM_1978_MONOMER. KEGG R03654.
- H(+) + diphosphate(3-) + AMP + L-seryl-tRNA(Ser) <-> ATP + L-serine + tRNA(Ser) in the intracellular. L-Serine:tRNA(Ser) ligase (AMP-forming) (EC 6.1.1.11), encoded by Deide_05340 or MetaCyc_GHOM_604_MONOMER. KEGG R03662.
- H(+) + ATP + L-serine + tRNA(Sec) <-> diphosphate(3-) + AMP + L-seryl-tRNA(Sec) in the intracellular. L-serine:tRNASec ligase (AMP-forming) (EC 6.1.1.11), encoded by Deide_05340 or MetaCyc_GHOM_604_MONOMER. KEGG R08218.
- H(+) + diphosphate(3-) + AMP + L-valyl-tRNA(Val) <-> L-valine zwitterion + ATP + tRNA(Val) in the intracellular. L-Valine:tRNAVal ligase (AMP-forming) (EC 6.1.1.9), encoded by Deide_06720 or MetaCyc_GHOM_773_MONOMER. KEGG R03665.
- H(+) + diphosphate(3-) + AMP + Ala-tRNA(Ala) <-> ATP + L-alanine zwitterion + tRNA(Ala) in the intracellular. L-Alanine:tRNA(Ala) ligase (AMP-forming) (EC 6.1.1.7), encoded by Deide_19270 or MetaCyc_GHOM_1526_MONOMER or MetaCyc_GHOM_2183_MONOMER. KEGG R03038.
- H(+) + ATP + L-lysinium(1+) + MNXM95609 <-> diphosphate(3-) + AMP + L-lysyl-tRNA(Lys) in the intracellular. L-Lysine:tRNALys ligase (AMP-forming) (EC 6.1.1.6), encoded by Deide_05030 or MetaCyc_GHOM_571_MONOMER. KEGG R03658.
- H(+) + diphosphate(3-) + AMP + Leu-tRNA(Leu) <-> L-leucine zwitterion + ATP + tRNA(Leu) in the intracellular. L-Leucine:tRNA(Leu) ligase (AMP-forming) (EC 6.1.1.4), encoded by Deide_14170 or MetaCyc_GHOM_1617_MONOMER. KEGG R03657.
- H(+) + diphosphate(3-) + AMP + L-threonyl-tRNA(Thr) <-> L-threonine zwitterion + ATP + tRNA(Thr) in the intracellular. L-Threonine:tRNA(Thr) ligase (AMP-forming) (EC 6.1.1.3), encoded by Deide_06410 or MetaCyc_GHOM_730_MONOMER. KEGG R03663.
- H(+) + diphosphate(3-) + AMP + L-tryptophyl-tRNA(Trp) <-> ATP + tRNA(Trp) + L-tryptophan zwitterion in the intracellular. L-Tryptophan -tRNA(Trp) ligase (AMP-forming) (EC 6.1.1.2), encoded by Deide_07100 or Deide_07580 or MetaCyc_GHOM_813_MONOMER or MetaCyc_GHOM_867_MONOMER. KEGG R03664.
- H(+) + diphosphate(3-) + AMP + L-tyrosyl-tRNA(Tyr) <-> ATP + L-tyrosine zwitterion + tRNA(Tyr) in the intracellular. L-Tyrosine:tRNA(Tyr) ligase (AMP-forming) (EC 6.1.1.1), encoded by Deide_00050 or MetaCyc_GHOM_5_MONOMER. KEGG R02918.
- H(+) + diphosphate(3-) + AMP + L-prolyl-tRNA(Pro) <-> L-proline + ATP + tRNA(Pro) in the intracellular. L-proline:tRNA(Pro) ligase (AMP-forming) (EC 6.1.1.15), encoded by Deide_05880 or MetaCyc_GHOM_667_MONOMER. KEGG R03661.
- H(+) + ATP + tRNA(Gln) + L-glutamate <-> diphosphate(3-) + AMP + L-glutamyl-tRNA(Glu) in the intracellular. L-Glutamate:tRNA(Gln) ligase (AMP-forming) (EC 6.1.1.24), encoded by MetaCyc_GHOM_1335_MONOMER. KEGG R03651.